One subsystem of EMBL GEMs Kurthia massiliensis JC30T, a genome-scale metabolic model of Kurthia massiliensis JC30T: 18 reactions and 14 genes.
The model file names no subsystems; reactions are grouped by the subsystem or pathway that their identifiers have in BiGG, VMH, KEGG or MetaCyc, so a group may be only a fragment of its pathway.

reaction | equation | compartment | EC | gene rule | PMID
3-hydroxyisobutyryl-CoA hydrolase | H2O + (S)-3-Hydroxyisobutyryl-CoA -> CoA + H+ + 3-Hydroxy-2-methylpropanoate | cytosol | 3.1.2.4 | - | -
3-hydroxyisobutyrate dehydrogenase | NAD+ + 3-Hydroxy-2-methylpropanoate -> H+ + NADH + (S)-Methylmalonate semialdehyde | cytosol | 1.1.1.35 | - | -
Acetolactate synthase | H+ + 2 Pyruvate -> (S)-2-Acetolactate + CO2 | cytosol | 2.2.1.6 | WP_010287622.1 and WP_010287623.1 | -
Ketol-acid reductoisomerase (2,3-dihydroxy-3-methylbutanoate) | (R)-2,3-Dihydroxy-3-methylbutanoate + NADP+ <-> (S)-2-Acetolactate + H+ + NADPH | cytosol | 1.1.1.86 | WP_010287621.1 | -
Acyl CoA dehydrogenase  isobutyryl CoA | O2 + 2 Isobutyryl-CoA -> 2 H2O + 2 2-Methylprop-2-enoyl-CoA | cytosol | 1.3.99.2 | WP_010289503.1 or WP_010290158.1 or WP_010290964.1 | -
Dihydroxy-acid dehydratase (2,3-dihydroxy-3-methylbutanoate) | (R)-2,3-Dihydroxy-3-methylbutanoate -> 3-Methyl-2-oxobutanoate + H2O | cytosol | 4.2.1.9 | WP_010287624.1 | -
2-isopropylmalate synthase | 3-Methyl-2-oxobutanoate + Acetyl-CoA + H2O -> 3-Carboxy-3-hydroxy-4-methylpentanoate + CoA + H+ | cytosol | 2.3.3.13 | WP_010285915.1 or WP_010287620.1 | -
2-isopropylmalate hydratase | 2-Isopropylmaleate + H2O <-> 3-Carboxy-3-hydroxy-4-methylpentanoate | cytosol | 4.2.1.33 | WP_010287617.1 and WP_010287618.1 | -
Valine transaminase | 2-Oxoglutarate + L-Valine <-> 3-Methyl-2-oxobutanoate + L-Glutamate | cytosol | 2.6.1.6 | WP_010287437.1 | -
Isoleucine transaminase | 2-Oxoglutarate + L-Isoleucine <-> (S)-3-Methyl-2-oxopentanoate + L-Glutamate | cytosol | 2.6.1.42 | WP_010287437.1 | -
Leucine transaminase | 2-Oxoglutarate + L-Leucine <-> 4-Methyl-2-oxopentanoate + L-Glutamate | cytosol | 2.6.1.67 | WP_010287437.1 | -
3-isopropylmalate dehydrogenase | 3-Carboxy-2-hydroxy-4-methylpentanoate + NAD+ -> 3-Carboxy-4-methyl-2-oxopentanoate + H+ + NADH | cytosol | 1.1.1.85 | WP_010287619.1 | -
2-Oxo-4-methyl-3-carboxypentanoate decarboxylation | 3-Carboxy-4-methyl-2-oxopentanoate + H+ -> 4-Methyl-2-oxopentanoate + CO2 | cytosol | 1.1.1.85 | none (spontaneous) | -
3-isopropylmalate dehydratase | 3-Carboxy-2-hydroxy-4-methylpentanoate <-> 2-Isopropylmaleate + H2O | cytosol | 4.2.1.33 | WP_010287617.1 and WP_010287618.1 | -
L-threonine deaminase | L-Threonine -> 2-Oxobutanoate + Ammonium | cytosol | 4.3.1.19 | WP_010287172.1 | -
2-aceto-2-hydroxybutanoate synthase | 2-Oxobutanoate + H+ + Pyruvate -> (S)-2-Aceto-2-hydroxybutanoate + CO2 | cytosol | 2.2.1.6 | WP_010287622.1 and WP_010287623.1 | -
Ketol-acid reductoisomerase (2-Acetolactate) | (S)-2-Aceto-2-hydroxybutanoate + H+ + NADPH <-> (R)-2,3-Dihydroxy-3-methylpentanoate + NADP+ | cytosol | 1.1.1.86 | WP_010287621.1 | -
Dihydroxy-acid dehydratase (2,3-dihydroxy-3-methylpentanoate) | (R)-2,3-Dihydroxy-3-methylpentanoate -> (S)-3-Methyl-2-oxopentanoate + H2O | cytosol | 4.2.1.9 | WP_010287624.1 | -

Subsystem: Valine, leucine, and isoleucine metabolism